AGORA2 Escherichia coli DEC12E: Aminobenzoate degradation
Organism: Escherichia coli DEC12E
4 reactions and 6 genes.

- 4-hydroxybenzoate + H+ ⇌ CO2 + Phenol in the cytosol. 4 hydroxybenzoate carboxy lyase phenol forming, encoded by BE06_RS24975. MetaNetX MNXR7063.
- 4-nitrophenyl phosphate(2-) + H2O → H+ + phosphate + 4-Hydroxynitrobenzene, p-Nitrophenol in the cytosol. 4-Nitrophenyl phosphate phosphohydrolase (EC 3.1.3.1, 3.1.3.2, 3.1.3.41), encoded by (WP_000814412.1 or BE06_RS08750) or WP_000114234.1. MetaNetX MNXR6332.
- anthranilate + ATP ⇌ N-Adenylylanthranilate + Diphosphate in the cytosol. ATP:anthranilate N-adenylyltransferase, encoded by BE06_RS01440.
- Benzamide + H2O → benzoate + Ammonium in the cytosol. Acylamide aminohydrolase (EC 3.5.1.4), encoded by BE06_RS08125. MetaNetX MNXR93869.